One subsystem of Path2Models BMID000000140830, a genome-scale metabolic model of Ferroglobus placidus (strain DSM 10642 / AEDII12DO): 1 reaction and 4 genes.
The model assigns no subsystems; reactions are grouped by the KEGG pathway of their KEGG reaction, so a group may be only a fragment of its pathway. Arrows are two-way because the pipeline did not curate directions.

1. R05599, EC 4.2.1.-
   H2O + (E)-2-benzylidenesuccinyl-CoA(5-) <=> 2-carboxymethyl-3-hydroxyphenylpropionyl-CoA  (intracellular)
   Genes: MetaCyc_GHX0_1051_MONOMER or MetaCyc_GHX0_1060_MONOMER or MetaCyc_GHX0_1949_MONOMER or MetaCyc_GHX0_2079_MONOMER

Subsystem: Toluene degradation